CDP-6-deoxy-D-gulose biosynthesis in an organism or community that the file does not name
Subsystem of MGYG000313261.gff (ParkinsonLab/ChickenGIT_modeling), a genome-scale metabolic model of an organism or community that the file does not name. It holds 5 reactions and 1 gene.

reaction | equation | compartment | EC | gene rule | PMID
alpha-D-Glucose 1-phosphate 1,6-phosphomutase | Glucose-1-phosphate ⇌ D-glucose-6-phosphate | cytosol | 5.4.2.2, 2.7.5.1 | MGYG000313261_21_17021_18349 | -
D-Ribose 1,5-phosphomutase | Ribose 1-phosphate ⇌ ribose-5-phosphate | cytosol | 5.4.2.2, 2.7.5.1 | MGYG000313261_21_17021_18349 | -
alpha-D-Hexose 1-phosphate 1,6-phosphomutase | alpha-D-Hexose 1-phosphate ⇌ alpha-D-Hexose 6-phosphate | cytosol | 5.4.2.2, 2.7.5.1 | MGYG000313261_21_17021_18349 | -
alpha-D-glucose 1,6-phosphomutase | Glucose-1-phosphate ⇌ beta-D-Glucose 6-phosphate | cytosol | 5.4.2.2, 2.7.5.1 | MGYG000313261_21_17021_18349 | -
D-Ribose 1,5-phosphomutase | Ribose 1-phosphate ⇌ alpha-D-Ribose 5-phosphate | cytosol | 5.4.2.2, 2.7.5.1 | MGYG000313261_21_17021_18349 | -